Listeria_grayi_DSM_20601 (opencobra/cobratoolbox): Unassigned
Organism: Listeria grayi DSM 20601
3 reactions and 2 genes.

reaction | equation | compartment | EC | gene rule | PMID
ATP:(R)-glycerate 3-phosphotransferase Glycine, serine and threonine metabolism EC:2.7.1.31 | ATP + D-glycerate → proton + ADP + 3-Phospho-D-glycerate | cytosol | - | 525367.9.peg.2356 | -
Isocitrate:NADP+ oxidoreductase (decarboxylating) Citrate cycle (TCA cycle) EC:1.1.1.42 | Nicotinamide adenine dinucleotide phosphate + Isocitrate ⇌ proton + Nicotinamide adenine dinucleotide phosphate - reduced + oxalatosuccinate(3-) | cytosol | 1.1.1.42 | 525367.9.peg.319 | -
Oxalosuccinate:NADP+ oxidoreductase (decarboxylating) Citrate cycle (TCA cycle) EC:1.1.1.42 | proton + oxalatosuccinate(3-) → carbon dioxide + 2-Oxoglutarate | cytosol | 1.1.1.42 | 525367.9.peg.319 | -

Genes: 525367.9.peg.319, 525367.9.peg.2356